One subsystem of Gut microbiome atlas model msp_0482, a genome-scale metabolic model of Mitsuokella multacida (metagenomic species pangenome msp_0482): 10 reactions.
The model file names no subsystems; reactions are grouped by the subsystem or pathway that their identifiers have in BiGG, VMH, KEGG or MetaCyc, so a group may be only a fragment of its pathway.

1. 5'-deoxy-5-fluorocytidine aminohydrolase, EC 3.5.4.5
   NH3 + Doxifluridine → H2O + H+ + 5'-Deoxy-5-fluorocytidine  (cytosol)

2. 5-fluorouridine:phosphate alpha-D-ribosyltransferase, EC 2.4.2.3
   Ribose 1-phosphate + 5-FU ⇌ Phosphate + H+ + 5-Fluorouridine  (cytosol)

3. ATP:5-fluorouridine 5'-phosphotransferase, EC 2.7.1.48
   ATP + 5-Fluorouridine ⇌ ADP + 5-Fluorouridine monophosphate  (cytosol)

4. 5-fluorouridine monophosphate:diphosphate, EC 2.4.2.10
   PRPP + 5-FU → PPi + 5-Fluorouridine monophosphate  (cytosol)

5. 6-thioinosine 5'-monophosphate:diphosphate, EC 2.4.2.8
   PRPP + Mercaptopurine ⇌ PPi + 6-Thioinosine 5'-monophosphate  (cytosol)

6. 6-thioinosine 5'-monophosphate:NAD+ oxidoreductase, EC 1.1.1.205
   H2O + NAD + 6-Thioinosine 5'-monophosphate ⇌ NADH + H+ + 6-Thioxanthine 5'-monophosphate  (cytosol)

7. 6-methylthiopurine 5'-monophosphate ribonucleotide:diphosphate, EC 2.4.2.8
   PRPP + 6-Methylmercaptopurine → PPi + 6-Methylthioinosine-5'-monophosphate  (cytosol)

8. 6-thioguanosine monophosphate:diphosphate, EC 2.4.2.8
   PRPP + Thioguanine ⇌ PPi + 6-Thioguanosine monophosphate  (cytosol)

9. 6-thioxanthine 5'-monophosphate:L-glutamine amido-ligase, EC 6.3.5.2
   PPi + AMP + L-Glutamate + H+ + 6-Thioguanosine monophosphate → H2O + ATP + L-Glutamine + 6-Thioxanthine 5'-monophosphate  (cytosol)

10. SN38 glucuronide glucuronosohydrolase, EC 3.2.1.31
   H2O + SN-38G → Glucuronate + SN-38  (cytosol)

Subsystem: Drug metabolism - other enzymes